One subsystem of Skeletal Muscle ['T3(81400)'] (ACabbia/tissueModels-distance), a genome-scale metabolic model of an organism or community that the file does not name: 631 reactions and 149 genes (part 4 of 4).
The model file names no subsystems; reactions are grouped by the subsystem or pathway that their identifiers have in BiGG, VMH, KEGG or MetaCyc, so a group may be only a fragment of its pathway.

- L-leucine [extracellular space] + sodium(1+) [extracellular space] + ornithine [cytoplasm] => L-leucine [cytoplasm] + sodium(1+) [cytoplasm] + ornithine [extracellular space]. Y+LAT2 Utilized transport, encoded by HGNC:11064.
- L-histidine [cytoplasm] + L-leucine [extracellular space] + sodium(1+) [extracellular space] => L-histidine [extracellular space] + L-leucine [cytoplasm] + sodium(1+) [cytoplasm]. Y+LAT2 Utilized transport, encoded by HGNC:11064.
- L-citrulline [cytoplasm] + L-leucine [extracellular space] + sodium(1+) [extracellular space] => L-citrulline [extracellular space] + L-leucine [cytoplasm] + sodium(1+) [cytoplasm]. Y+LAT2 Utilized transport, encoded by HGNC:11064.
- serotonin(1+) [extracellular space] <=> serotonin(1+) [cytoplasm]. Serotonin uniport, encoded by HGNC:10963 or HGNC:10966.
- noradrenaline [extracellular space] <=> noradrenaline [cytoplasm]. Norepinephrine uniport, encoded by HGNC:10967 or HGNC:10966 or HGNC:10966 or HGNC:10963.
- histaminium [extracellular space] <=> histaminium [cytoplasm]. Histamine uniport, encoded by HGNC:10966 or HGNC:10967 or HGNC:10969.
- leukotriene B4(1-) [extracellular space] <=> leukotriene B4(1-) [cytoplasm]. leukotriene B4 transport, encoded by HGNC:18057.
- leukotriene A4(1-) [extracellular space] <=> leukotriene A4(1-) [cytoplasm]. leukotriene A4 transport, encoded by HGNC:18057.
- leukotriene C4(2-) [extracellular space] <=> leukotriene C4(2-) [cytoplasm]. Organic anion transporter 5 Utilized transport, encoded by HGNC:18057.
- taurocholate [extracellular space] <=> taurocholate [cytoplasm]. bile acid intracellular transport, no gene assigned.
- oxalate(2-) [cytoplasm] + 2 sulfate [extracellular space] => oxalate(2-) [extracellular space] + 2 sulfate [cytoplasm]. sulfate transport via oxalate countertransport (2:1), encoded by HGNC:14472.
- H+ [extracellular space] + pyruvate [extracellular space] <=> H+ [cytoplasm] + pyruvate [cytoplasm]. pyruvate reversible transport via proton symport, encoded by HGNC:10922 or HGNC:10924 or HGNC:10928.
- formate [cytoplasm] + pyruvate [extracellular space] <=> formate [extracellular space] + pyruvate [cytoplasm]. Major Facilitator(MFS) TCDB:2.A.1.13.1, encoded by HGNC:10922.
- formate [extracellular space] + propionate [cytoplasm] <=> formate [cytoplasm] + propionate [extracellular space]. Major Facilitator(MFS) TCDB:2.A.1.13.1, encoded by HGNC:10922.
- formate [extracellular space] + (S)-lactate [cytoplasm] <=> formate [cytoplasm] + (S)-lactate [extracellular space]. Major Facilitator(MFS) TCDB:2.A.1.13.1, encoded by HGNC:10922.
- (S)-lactate [cytoplasm] + propionate [extracellular space] <=> (S)-lactate [extracellular space] + propionate [cytoplasm]. Major Facilitator(MFS) TCDB:2.A.1.13.1, encoded by HGNC:10922.
- propionate [cytoplasm] + pyruvate [extracellular space] <=> propionate [extracellular space] + pyruvate [cytoplasm]. Major Facilitator(MFS) TCDB:2.A.1.13.1, encoded by HGNC:10922.
- 2 chloride [extracellular space] + oxalate(2-) [cytoplasm] => 2 chloride [cytoplasm] + oxalate(2-) [extracellular space]. chloride transport via oxalate countertransport (2:1), encoded by HGNC:14472.
- trans-4-hydroxy-L-proline [extracellular space] + chloride [extracellular space] + 2 sodium(1+) [extracellular space] => trans-4-hydroxy-L-proline [cytoplasm] + chloride [cytoplasm] + 2 sodium(1+) [cytoplasm]. transport of L-OH-Proline by the apical IMINO amino acid transporters in kidney and intestine, encoded by HGNC:29437 and HGNC:30927.
- trans-4-hydroxy-L-proline [cytoplasm] + L-alanine [extracellular space] + sodium(1+) [extracellular space] => trans-4-hydroxy-L-proline [extracellular space] + L-alanine [cytoplasm] + sodium(1+) [cytoplasm]. exit of hydroxy-prloine across the basolateral surface of enterocytes, encoded by HGNC:10942.
- trans-4-hydroxy-L-proline [extracellular space] <=> trans-4-hydroxy-L-proline [mitochondrion]. Transport of trans-4-hydroxy-L-proline, no gene assigned.
- beta-alanine [extracellular space] + chloride [extracellular space] + 2 sodium(1+) [extracellular space] => beta-alanine [cytoplasm] + chloride [cytoplasm] + 2 sodium(1+) [cytoplasm]. transport of beta alanine into the intestinal cells by beta transport system, encoded by HGNC:11052.
- beta-alanine [cytoplasm] <=> beta-alanine [extracellular space]. Amino acid transporter ATB0+ Facilitated diffusion, no gene assigned.
- chloride [extracellular space] + 2 sodium(1+) [extracellular space] + taurine [extracellular space] => chloride [cytoplasm] + 2 sodium(1+) [cytoplasm] + taurine [cytoplasm]. transport of taurine into the intestinal cells by beta transport system, encoded by HGNC:11052.
- L-alanine [extracellular space] + L-histidine [cytoplasm] + sodium(1+) [extracellular space] => L-alanine [cytoplasm] + L-histidine [extracellular space] + sodium(1+) [cytoplasm]. Y+LAT2 Utilized transport, encoded by HGNC:11064.
- L-glutamine [extracellular space] + L-histidine [cytoplasm] + sodium(1+) [extracellular space] => L-glutamine [cytoplasm] + L-histidine [extracellular space] + sodium(1+) [cytoplasm]. Y+LAT2 Utilized transport, encoded by HGNC:11064.
- L-cysteine [extracellular space] + L-histidine [cytoplasm] + sodium(1+) [extracellular space] => L-cysteine [cytoplasm] + L-histidine [extracellular space] + sodium(1+) [cytoplasm]. Y+LAT2 Utilized transport, encoded by HGNC:11064.
- L-asparagine [extracellular space] + L-histidine [cytoplasm] + sodium(1+) [extracellular space] => L-asparagine [cytoplasm] + L-histidine [extracellular space] + sodium(1+) [cytoplasm]. Y+LAT2 Utilized transport, encoded by HGNC:11064.
- glycine [extracellular space] + sodium(1+) [extracellular space] + ornithine [cytoplasm] => glycine [cytoplasm] + sodium(1+) [cytoplasm] + ornithine [extracellular space]. Y+LAT2 Utilized transport, encoded by HGNC:11064.
- L-alanine [extracellular space] + sodium(1+) [extracellular space] + ornithine [cytoplasm] => L-alanine [cytoplasm] + sodium(1+) [cytoplasm] + ornithine [extracellular space]. Y+LAT2 Utilized transport, encoded by HGNC:11064.
- L-glutamine [extracellular space] + sodium(1+) [extracellular space] + ornithine [cytoplasm] => L-glutamine [cytoplasm] + sodium(1+) [cytoplasm] + ornithine [extracellular space]. Y+LAT2 Utilized transport, encoded by HGNC:11064.
- L-cysteine [extracellular space] + sodium(1+) [extracellular space] + ornithine [cytoplasm] => L-cysteine [cytoplasm] + sodium(1+) [cytoplasm] + ornithine [extracellular space]. Y+LAT2 Utilized transport, encoded by HGNC:11064.
- L-asparagine [extracellular space] + sodium(1+) [extracellular space] + ornithine [cytoplasm] => L-asparagine [cytoplasm] + sodium(1+) [cytoplasm] + ornithine [extracellular space]. Y+LAT2 Utilized transport, encoded by HGNC:11064.
- L-alanine [extracellular space] + L-lysinium(1+) [cytoplasm] + sodium(1+) [extracellular space] => L-alanine [cytoplasm] + L-lysinium(1+) [extracellular space] + sodium(1+) [cytoplasm]. Y+LAT2 Utilized transport, encoded by HGNC:11064.
- L-glutamine [extracellular space] + L-lysinium(1+) [cytoplasm] + sodium(1+) [extracellular space] => L-glutamine [cytoplasm] + L-lysinium(1+) [extracellular space] + sodium(1+) [cytoplasm]. Y+LAT2 Utilized transport, encoded by HGNC:11064.
- L-asparagine [extracellular space] + L-lysinium(1+) [cytoplasm] + sodium(1+) [extracellular space] => L-asparagine [cytoplasm] + L-lysinium(1+) [extracellular space] + sodium(1+) [cytoplasm]. Y+LAT2 Utilized transport, encoded by HGNC:11064.
- L-citrulline [cytoplasm] + glycine [extracellular space] + sodium(1+) [extracellular space] => L-citrulline [extracellular space] + glycine [cytoplasm] + sodium(1+) [cytoplasm]. Y+LAT2 Utilized transport, encoded by HGNC:11064.
- L-argininium(1+) [cytoplasm] + L-asparagine [extracellular space] + sodium(1+) [extracellular space] => L-argininium(1+) [extracellular space] + L-asparagine [cytoplasm] + sodium(1+) [cytoplasm]. Y+LAT2 Utilized transport, encoded by HGNC:11064.
- L-asparagine [extracellular space] + L-citrulline [cytoplasm] + sodium(1+) [extracellular space] => L-asparagine [cytoplasm] + L-citrulline [extracellular space] + sodium(1+) [cytoplasm]. Y+LAT2 Utilized transport, encoded by HGNC:11064.
- L-alanine [extracellular space] + L-argininium(1+) [cytoplasm] + sodium(1+) [extracellular space] => L-alanine [cytoplasm] + L-argininium(1+) [extracellular space] + sodium(1+) [cytoplasm]. Y+LAT2 Utilized transport, encoded by HGNC:11064.
- L-argininium(1+) [cytoplasm] + L-glutamine [extracellular space] + sodium(1+) [extracellular space] => L-argininium(1+) [extracellular space] + L-glutamine [cytoplasm] + sodium(1+) [cytoplasm]. Y+LAT2 Utilized transport, encoded by HGNC:11064.
- L-argininium(1+) [cytoplasm] + L-cysteine [extracellular space] + sodium(1+) [extracellular space] => L-argininium(1+) [extracellular space] + L-cysteine [cytoplasm] + sodium(1+) [cytoplasm]. Y+LAT2 Utilized transport, encoded by HGNC:11064.
- L-citrulline [cytoplasm] + L-cysteine [extracellular space] + sodium(1+) [extracellular space] => L-citrulline [extracellular space] + L-cysteine [cytoplasm] + sodium(1+) [cytoplasm]. Y+LAT2 Utilized transport, encoded by HGNC:11064.
- L-citrulline [cytoplasm] + L-glutamine [extracellular space] + sodium(1+) [extracellular space] => L-citrulline [extracellular space] + L-glutamine [cytoplasm] + sodium(1+) [cytoplasm]. Y+LAT2 Utilized transport, encoded by HGNC:11064.
- L-alanine [extracellular space] + L-citrulline [cytoplasm] + sodium(1+) [extracellular space] => L-alanine [cytoplasm] + L-citrulline [extracellular space] + sodium(1+) [cytoplasm]. Y+LAT2 Utilized transport, encoded by HGNC:11064.
- H2O + cholesterol ester => fatty acid anion + cholesterol + H+ in the extracellular space. hydrolysis of cholesterol ester by cholesterol esterase (EC 3.1.1.13), encoded by HGNC:6617.
- fatty acid anion [extracellular space] <=> fatty acid anion [cytoplasm]. RTOTAL transport, no gene assigned.
- 1-methylnicotinamide [cytoplasm] + ATP(4-) [cytoplasm] + H2O [cytoplasm] => 1-methylnicotinamide [extracellular space] + ADP(3-) [cytoplasm] + H+ [cytoplasm] + phosphate [cytoplasm]. N1-Methylnicotinamide transport, no gene assigned.
- 3,4-dihydroxyphenylethyleneglycol [cytoplasm] <=> 3,4-dihydroxyphenylethyleneglycol [extracellular space]. 3,4-Dihydroxyphenylethyleneglycol transport (diffusion), no gene assigned.
- L-dopa [extracellular space] <=> L-dopa [cytoplasm]. 3,4-Dihydroxy-L-phenylalanine transport, encoded by HGNC:17027.
- (S)-3-aminoisobutyric acid [cytoplasm] => (S)-3-aminoisobutyric acid [extracellular space]. 3-amino-isobutyrate transport, no gene assigned.
- 1-methyl-4-imidazoleacetic acid [cytoplasm] <=> 1-methyl-4-imidazoleacetic acid [extracellular space]. 3MLDA extracellular transport via diffusion, no gene assigned.
- 4-nitrophenyl hydrogen sulfate [extracellular space] <=> 4-nitrophenyl hydrogen sulfate [cytoplasm]. xenobiotic transport, no gene assigned.
- 4-nitrophenolate [extracellular space] <=> 4-nitrophenolate [cytoplasm]. xenobiotic transport, no gene assigned.
- 5alpha-Dihydrotestosterone glucuronide [cytoplasm] + ATP(4-) [cytoplasm] + H2O [cytoplasm] => 5alpha-Dihydrotestosterone glucuronide [extracellular space] + ADP(3-) [cytoplasm] + H+ [cytoplasm] + phosphate [cytoplasm]. glucuronidated compound transport, encoded by HGNC:51.
- 17beta-hydroxy-5alpha-androstan-3-one [extracellular space] <=> 17beta-hydroxy-5alpha-androstan-3-one [cytoplasm]. 5 alpha dihydrotesterone transport, no gene assigned.
- acetaldehyde [extracellular space] <=> acetaldehyde [cytoplasm]. acetaldehyde reversible transport, no gene assigned.
- Acetone [extracellular space] + H+ [extracellular space] <=> Acetone [cytoplasm] + H+ [cytoplasm]. acetone transport via proton symport, encoded by HGNC:10922 or HGNC:10924 or HGNC:10928.
- alpha-GalNAc-(1->3)-[alpha-Fuc-(1->2)]-beta-Gal-(1->3)-alpha-GalNAc-(1->3)-[alpha-Fuc-(1->2)]-beta-Gal-(1->4)-beta-GlcNAc-(1->3)-beta-Gal-(1->4)-beta-Glc-(1->1')-Cer [extracellular space] <=> alpha-GalNAc-(1->3)-[alpha-Fuc-(1->2)]-beta-Gal-(1->3)-alpha-GalNAc-(1->3)-[alpha-Fuc-(1->2)]-beta-Gal-(1->4)-beta-GlcNAc-(1->3)-beta-Gal-(1->4)-beta-Glc-(1->1')-Cer [cytoplasm]. blood group intracellular transport, no gene assigned.
- Type IIIAb [extracellular space] <=> Type IIIAb [cytoplasm]. blood group intracellular transport, no gene assigned.
- adenine [extracellular space] <=> adenine [cytoplasm]. adenine reversible transport, cytosol, encoded by HGNC:11004.
- adenosine [extracellular space] <=> adenosine [cytoplasm]. adenosine facilated transport in cytosol, encoded by HGNC:11003 or HGNC:11004.
- androsterone 3-glucosiduronic acid [cytoplasm] + ATP(4-) [cytoplasm] + H2O [cytoplasm] => ADP(3-) [cytoplasm] + androsterone 3-glucosiduronic acid [extracellular space] + H+ [cytoplasm] + phosphate [cytoplasm]. glucuronidated compound transport, encoded by HGNC:51.
- androsterone [extracellular space] <=> androsterone [cytoplasm]. androsterone transport, no gene assigned.
- L-arabinose [extracellular space] <=> L-arabinose [cytoplasm]. L-arabinoase extracellular transport, no gene assigned.
- biotinate [extracellular space] + H+ [extracellular space] <=> biotinate [cytoplasm] + H+ [cytoplasm]. Biotin reversible transport via proton symport, encoded by HGNC:10922.
- biotinate [extracellular space] + H+ [cytoplasm] => biotinate [cytoplasm] + H+ [extracellular space]. Biotin uptake (antiport), encoded by HGNC:16266.
- ATP(4-) [cytoplasm] + 3',5'-cyclic AMP(1-) [cytoplasm] + H2O [cytoplasm] => ADP(3-) [cytoplasm] + 3',5'-cyclic AMP(1-) [extracellular space] + H+ [cytoplasm] + phosphate [cytoplasm]. cAMP transport (ATP-dependent), encoded by HGNC:14639 or HGNC:55 or HGNC:56.
- 3',5'-cyclic GMP(1-) [cytoplasm] + ATP(4-) [cytoplasm] + H2O [cytoplasm] => 3',5'-cyclic GMP(1-) [extracellular space] + ADP(3-) [cytoplasm] + H+ [cytoplasm] + phosphate [cytoplasm]. cGMP transport (ATP-dependent), encoded by HGNC:14639 or HGNC:55 or HGNC:56.
- choline [extracellular space] <=> choline [cytoplasm]. Choline uniport, encoded by HGNC:10966 or HGNC:10969.
- (7Z,10Z,13Z,16Z,19Z)-docosapentaenoic acid [extracellular space] <=> (7Z,10Z,13Z,16Z,19Z)-docosapentaenoic acid [cytoplasm]. fatty acid transport via diffusion, no gene assigned.
- carbon monoxide [cytoplasm] <=> carbon monoxide [extracellular space]. CO transporter via diffusion, no gene assigned.
- cytosine [extracellular space] <=> cytosine [cytoplasm]. cytosine transport via facilated diffusion, encoded by HGNC:11004.
- hydrogen cyanide [extracellular space] <=> hydrogen cyanide [cytoplasm]. Cyanide transport via diffusion (extracellular to cytosol), no gene assigned.
- cytidine [extracellular space] <=> cytidine [cytoplasm]. cytidine facilated transport in cytosol, encoded by HGNC:11003 or HGNC:11004.
- (R)-3-aminoisobutyric acid [cytoplasm] => (R)-3-aminoisobutyric acid [extracellular space]. D-3-amino-isobutyrate transport, no gene assigned.
- 2'-deoxyadenosine [extracellular space] <=> 2'-deoxyadenosine [cytoplasm]. deoxyadenosine transport via diffusion, encoded by HGNC:11004.
- diglyceride [extracellular space] <=> diglyceride [cytoplasm]. diacylglycerol transport, no gene assigned.
- (4Z,7Z,10Z,13Z,16Z)-docosa-4,7,10,13,16-pentaenoic acid [extracellular space] <=> (4Z,7Z,10Z,13Z,16Z)-docosa-4,7,10,13,16-pentaenoic acid [cytoplasm]. fatty acid transport via diffusion, no gene assigned.
- 2'-deoxycytidine [extracellular space] <=> 2'-deoxycytidine [cytoplasm]. deoxycytidine transport via diffusion, encoded by HGNC:11004.
- glycochenodeoxycholate [extracellular space] <=> glycochenodeoxycholate [cytoplasm]. bile acid intracellular transport, no gene assigned.
- 2'-deoxyguanosine [extracellular space] <=> 2'-deoxyguanosine [cytoplasm]. deoyguanosine transport via diffusion, encoded by HGNC:11004.
- dehydroascorbide(1-) [extracellular space] <=> dehydroascorbide(1-) [cytoplasm]. dehydroascorbate transport (uniport), encoded by HGNC:11005 or HGNC:11007 or HGNC:11009.
- 2'-deoxyinosine [extracellular space] <=> 2'-deoxyinosine [cytoplasm]. deoxyinosine transport via diffusion, encoded by HGNC:11004.
- H+ [extracellular space] + (R)-lactate [extracellular space] <=> H+ [cytoplasm] + (R)-lactate [cytoplasm]. D-lactate transport via proton symport, encoded by HGNC:10922 or HGNC:10924 or HGNC:10928 or HGNC:16270.
- all-cis-icosa-8,11,14-trienoate [extracellular space] <=> all-cis-icosa-8,11,14-trienoate [cytoplasm]. fatty acid transport via diffusion, encoded by HGNC:10999.
- 2,6 dimethylheptanoyl carnitine [cytoplasm] <=> 2,6 dimethylheptanoyl carnitine [extracellular space]. 2,6 dimethylheptanoyl carnitine transport, no gene assigned.
- dopamine 3-O-sulfate [cytoplasm] => dopamine 3-O-sulfate [extracellular space]. Dopamine 3-0-sulfate transport (diffusion), no gene assigned.
- 2-deoxy-D-ribose [extracellular space] <=> 2-deoxy-D-ribose [cytoplasm]. deoxyribose transport via diffusion, no gene assigned.
- 2'-deoxyuridine [extracellular space] <=> 2'-deoxyuridine [cytoplasm]. deoxyuridine transport via diffusion, encoded by HGNC:11004.
- icosatetraenoic acid [extracellular space] <=> icosatetraenoic acid [cytoplasm]. fatty acid transport via diffusion, no gene assigned.
- elaidate [extracellular space] <=> elaidate [cytoplasm]. fatty acid transport via diffusion, encoded by HGNC:10996.
- ethanol [extracellular space] <=> ethanol [cytoplasm]. ethanol reversible transport, no gene assigned.
- iron(2+) [extracellular space] => iron(2+) [cytoplasm]. iron (II) transport, no gene assigned.
- D-fructose [extracellular space] <=> D-fructose [cytoplasm]. D-fructose transport in via uniport, encoded by HGNC:11006 or HGNC:11010 or HGNC:13445 or HGNC:13812 or HGNC:14239.
- Lea glycolipid [extracellular space] <=> Lea glycolipid [cytoplasm]. blood group intracellular transport, no gene assigned.
- alpha-Neu5Ac-(2->3)-beta-D-Gal (1->4)-[alpha-L-Fuc-(1->3)]-beta-D-GlcNAc-(1->3)-beta-D-Gal-(1->4)-beta-D-Glc-(1<->1')-Cer [extracellular space] <=> alpha-Neu5Ac-(2->3)-beta-D-Gal (1->4)-[alpha-L-Fuc-(1->3)]-beta-D-GlcNAc-(1->3)-beta-D-Gal-(1->4)-beta-D-Glc-(1<->1')-Cer [cytoplasm]. blood group intracellular transport, no gene assigned.
- alpha-L-Fuc-(1->2)-beta-D-Gal-(1->4)-[alpha-L-Fuc-(1->3)]-beta-D-GlcNAc-(1->3)-beta-D-Gal-(1->4)-beta-D-Glc-(1->1')-Cer [extracellular space] <=> alpha-L-Fuc-(1->2)-beta-D-Gal-(1->4)-[alpha-L-Fuc-(1->3)]-beta-D-GlcNAc-(1->3)-beta-D-Gal-(1->4)-beta-D-Glc-(1->1')-Cer [cytoplasm]. blood group intracellular transport, no gene assigned.
- Leb glycolipid [extracellular space] <=> Leb glycolipid [cytoplasm]. blood group intracellular transport, no gene assigned.
- Lacto-N-fucopentaosyl III ceramide [extracellular space] <=> Lacto-N-fucopentaosyl III ceramide [cytoplasm]. blood group intracellular transport, no gene assigned.
- fucosyl galactosylgloboside [cytoplasm] <=> fucosyl galactosylgloboside [extracellular space]. fucgalgbside hs transport, no gene assigned.
- (Gal)4 (Glc)1 (GlcNAc)2 (LFuc)1 (Cer)1 [extracellular space] <=> (Gal)4 (Glc)1 (GlcNAc)2 (LFuc)1 (Cer)1 [cytoplasm]. blood group intracellular transport, no gene assigned.
- alpha-D-Gal-(1->3)-beta-D-Gal-(1->4)-[alpha-L-Fuc-(1->3)]-beta-D-GlcNAc-(1->3)-[alpha-D-Gal-(1->3)-beta-D-Gal-(1->4)-[alpha-L-Fuc-(1->3)]-beta-D-GlcNAc-(1->6)]-beta-D-Gal-(1->4)-beta-D-GlcNAc-(1->3)-beta-D-Gal-(1->4)-beta-D-Glc-(1<->1')-Cer [extracellular space] <=> alpha-D-Gal-(1->3)-beta-D-Gal-(1->4)-[alpha-L-Fuc-(1->3)]-beta-D-GlcNAc-(1->3)-[alpha-D-Gal-(1->3)-beta-D-Gal-(1->4)-[alpha-L-Fuc-(1->3)]-beta-D-GlcNAc-(1->6)]-beta-D-Gal-(1->4)-beta-D-GlcNAc-(1->3)-beta-D-Gal-(1->4)-beta-D-Glc-(1<->1')-Cer [cytoplasm]. blood group intracellular transport, no gene assigned.
- D-galactose [extracellular space] <=> D-galactose [cytoplasm]. galactose transport (uniport), encoded by HGNC:11005 or HGNC:11006 or HGNC:11007 or HGNC:13444 or HGNC:13812.
- D-galactose [extracellular space] + 2 H+ [extracellular space] <=> D-galactose [cytoplasm] + 2 H+ [cytoplasm]. D-galactose transport  via proton symport, encoded by HGNC:11036.
- D-glucosamine [extracellular space] <=> D-glucosamine [cytoplasm]. glucosamine transport (uniport), encoded by HGNC:11005 or HGNC:11006 or HGNC:11009.
- glycerate [cytoplasm] => glycerate [extracellular space]. L-glycerate export, no gene assigned.
- guanosine [extracellular space] <=> guanosine [cytoplasm]. guanosine facilated transport in cytosol, encoded by HGNC:11003 or HGNC:11004.
- alpha-Neu5Ac-(2->8)-alpha-Neu5Ac-(2->3)-beta-Gal-(1->3)-beta-GalNAc-(1->4)-[alpha-Neu5Ac-(2->3)]-beta-Gal-(1->4)-beta-Glc-(1<->1')-Cer [cytoplasm] <=> alpha-Neu5Ac-(2->8)-alpha-Neu5Ac-(2->3)-beta-Gal-(1->3)-beta-GalNAc-(1->4)-[alpha-Neu5Ac-(2->3)]-beta-Gal-(1->4)-beta-Glc-(1<->1')-Cer [extracellular space]. gt1a hs transport, no gene assigned.
- guanine [extracellular space] <=> guanine [cytoplasm]. Guanine transport, encoded by HGNC:11004.
- hydrogen peroxide [extracellular space] <=> hydrogen peroxide [cytoplasm]. hydrogen peroxide transport via diffusion, no gene assigned.
- H2O [extracellular space] <=> H2O [cytoplasm]. H2O transport via diffusion, encoded by HGNC:633 or HGNC:634 or HGNC:637 or HGNC:638 or HGNC:642 or HGNC:7103.
- cerotate [extracellular space] <=> cerotate [cytoplasm]. fatty acid transport via diffusion, no gene assigned.
- 4-hydroxyphenylacetate [cytoplasm] <=> 4-hydroxyphenylacetate [extracellular space]. hydroxyphenylacetate transport via diffusion, no gene assigned.
- margarate [extracellular space] <=> margarate [cytoplasm]. fatty acid transport via diffusion, no gene assigned.
- hypoxanthine [extracellular space] <=> hypoxanthine [cytoplasm]. Hypoxanthine transport, encoded by HGNC:11004.
- inosine [extracellular space] <=> inosine [cytoplasm]. Inosine transport (diffusion), encoded by HGNC:11003 or HGNC:11004.
- keratan sulfate II (core 2-linked) [Golgi apparatus] => keratan sulfate II (core 2-linked) [extracellular space]. keratan sulfate II (core2) transport, golgi to extracellular, no gene assigned.
- keratan sulfate II (core 4-linked) [Golgi apparatus] => keratan sulfate II (core 4-linked) [extracellular space]. keratan sulfate II (core4) transport, golgi to extracellular, no gene assigned.
- keratan sulfate I [Golgi apparatus] => keratan sulfate I [extracellular space]. keratan sulfate I transport, golgi to extracellular, no gene assigned.
- linoleate [extracellular space] <=> linoleate [cytoplasm]. Linoleic acid (n-C18:2) transport in via diffusion, encoded by HGNC:10999.
- alpha-linolenate [extracellular space] <=> alpha-linolenate [cytoplasm]. fatty acid transport via diffusion, encoded by HGNC:10999.
- gamma-linolenate [extracellular space] <=> gamma-linolenate [cytoplasm]. fatty acid transport via diffusion, encoded by HGNC:10999.
- 1-lysophosphatidylcholine [extracellular space] <=> 1-lysophosphatidylcholine [cytoplasm]. lysophosphatidylcholine transport, no gene assigned.
- monoglyceride [extracellular space] <=> monoglyceride [cytoplasm]. monoacylglycerol 2 transport, no gene assigned.
- maltose [extracellular space] <=> maltose [cytoplasm]. maltose transport (uniport), encoded by HGNC:11007.
- ATP(4-) [cytoplasm] + H2O [cytoplasm] + L-Metanephrine [cytoplasm] => ADP(3-) [cytoplasm] + H+ [cytoplasm] + L-Metanephrine [extracellular space] + phosphate [cytoplasm]. metanephrine secretion via secretory vesicle (ATP driven), no gene assigned.
- N-Acetyl-beta-D-glucosaminyl-1,2-alpha-D-mannosyl-1,3-(N-acetyl-beta-D-glucosaminyl-1,2-alpha-D-mannosyl-1,6)-(N-acetyl-beta-D-glucosaminyl-1,4)-beta-D-mannosyl-1,4-N-acetyl-beta-D-glucosaminyl-R [Golgi apparatus] => N-Acetyl-beta-D-glucosaminyl-1,2-alpha-D-mannosyl-1,3-(N-acetyl-beta-D-glucosaminyl-1,2-alpha-D-mannosyl-1,6)-(N-acetyl-beta-D-glucosaminyl-1,4)-beta-D-mannosyl-1,4-N-acetyl-beta-D-glucosaminyl-R [extracellular space]. n2m2nmasn transport, Golgi to extracellular, no gene assigned.
- superoxide [cytoplasm] <=> superoxide [extracellular space]. superoxide anion transport via diffusion (extracellular), no gene assigned.
- dioxygen [extracellular space] <=> dioxygen [cytoplasm]. o2 transport (diffusion), no gene assigned.
- octanoate [extracellular space] <=> octanoate [cytoplasm]. Octanoate transport via diffusion, no gene assigned.
- ATP(4-) [cytoplasm] + H2O [cytoplasm] + phosphatidylethanolamine [extracellular space] => ADP(3-) [cytoplasm] + H+ [cytoplasm] + phosphatidylethanolamine [cytoplasm] + phosphate [cytoplasm]. phosphatidylethanolamine flippase, encoded by HGNC:13531 or HGNC:13542 or HGNC:45.
- phosphatidylethanolamine [extracellular space] <=> phosphatidylethanolamine [cytoplasm]. phosphatidylethanolamine transport, no gene assigned.
- phosphatidylglycerol(1-) [extracellular space] <=> phosphatidylglycerol(1-) [cytoplasm]. phosphatidylglycerol transport, no gene assigned.
- N(2)-phenylacetyl-L-glutaminate [cytoplasm] <=> N(2)-phenylacetyl-L-glutaminate [extracellular space]. PHEACGLN extracellular transport via diffusion, no gene assigned.
- phytanate [extracellular space] <=> phytanate [cytoplasm]. fatty acid transport via diffusion, no gene assigned.
- ATP(4-) [cytoplasm] + H2O [cytoplasm] + phosphatidyl-L-serine(1-) [extracellular space] => ADP(3-) [cytoplasm] + H+ [cytoplasm] + phosphate [cytoplasm] + phosphatidyl-L-serine(1-) [cytoplasm]. phosphatidylserine flippase, encoded by HGNC:13531 or HGNC:13542.
- phosphatidyl-L-serine(1-) [extracellular space] <=> phosphatidyl-L-serine(1-) [cytoplasm]. phosphatidylserine transport, no gene assigned.
- pentadecanoic acid [extracellular space] <=> pentadecanoic acid [cytoplasm]. fatty acid transport via diffusion, no gene assigned.
- pyridoxaminium(1+) [extracellular space] <=> pyridoxaminium(1+) [cytoplasm]. pyridoxamine transport via diffusion, no gene assigned.
- pyridoxine [extracellular space] <=> pyridoxine [cytoplasm]. pyridoxine transport via diffusion, no gene assigned.
- pyridoxal [extracellular space] <=> pyridoxal [cytoplasm]. Pyridoxal transport, no gene assigned.
- D-ribose [extracellular space] <=> D-ribose [cytoplasm]. ribose transport via diffusion, no gene assigned.
- PA6 [Golgi apparatus] => PA6 [extracellular space]. s2l2fn2m2masn transport, Golgi to extracellular, no gene assigned.
- sphinganine 1-phosphate(1-) [cytoplasm] <=> sphinganine 1-phosphate(1-) [extracellular space]. sph1p transport, no gene assigned.
- all-cis-octadeca-6,9,12,15-tetraenoic acid [extracellular space] <=> all-cis-octadeca-6,9,12,15-tetraenoic acid [cytoplasm]. fatty acid transport via diffusion, no gene assigned.
- thiocyanate [cytoplasm] => thiocyanate [extracellular space]. Thiocyanate transport via diffusion (cytosol to extracellular), no gene assigned.
- (6Z,9Z,12Z,15Z,18Z,21Z)-tetracosahexaenoate [extracellular space] <=> (6Z,9Z,12Z,15Z,18Z,21Z)-tetracosahexaenoate [cytoplasm]. fatty acid transport via diffusion, no gene assigned.
- (6Z,9Z,12Z,15Z,18Z)-tetracosapentaenoate [extracellular space] <=> (6Z,9Z,12Z,15Z,18Z)-tetracosapentaenoate [cytoplasm]. fatty acid transport via diffusion, no gene assigned.
- H2O [cytoplasm] + (6S)-5,6,7,8-tetrahydrofolate(2-) [extracellular space] <=> H2O [extracellular space] + (6S)-5,6,7,8-tetrahydrofolate(2-) [cytoplasm]. tetrahydrofolate transport via anion exchange, encoded by HGNC:10937.
- H+ [cytoplasm] + thiamine(1+) [extracellular space] <=> H+ [extracellular space] + thiamine(1+) [cytoplasm]. Thiamine transport in via proton  antiport, encoded by HGNC:10938 or HGNC:16266.
- thymidine [extracellular space] => thymidine [cytoplasm]. thymd transport, encoded by HGNC:11003 or HGNC:11004.
- H+ [extracellular space] + thymidine [extracellular space] <=> H+ [cytoplasm] + thymidine [cytoplasm]. thymidine transport in via proton symport reversible, encoded by HGNC:16484.
- thymine [extracellular space] <=> thymine [cytoplasm]. thymine reversible transport via facilated diffusion, encoded by HGNC:11004.
- all-cis-5,8,11,14,17-icosapentaenoate [extracellular space] <=> all-cis-5,8,11,14,17-icosapentaenoate [cytoplasm]. fatty acid transport via diffusion, no gene assigned.
- ATP(4-) [cytoplasm] + H2O [cytoplasm] + testosterone 17-glucosiduronic acid [cytoplasm] => ADP(3-) [cytoplasm] + H+ [cytoplasm] + phosphate [cytoplasm] + testosterone 17-glucosiduronic acid [extracellular space]. glucuronidated compound transport, encoded by HGNC:51.
- testosterone [extracellular space] <=> testosterone [cytoplasm]. Testosterone transport, no gene assigned.
- myristate [extracellular space] <=> myristate [cytoplasm]. tetradecanoate (transport), encoded by HGNC:10996.
- uracil [extracellular space] <=> uracil [cytoplasm]. uracil transport via facilated diffusion, encoded by HGNC:11004.
- Urea [extracellular space] <=> Urea [cytoplasm]. Urea transport via facilitate diffusion, encoded by HGNC:10918 or HGNC:10919 or HGNC:11036 or HGNC:11040.
- H2O [extracellular space] + Urea [extracellular space] <=> H2O [cytoplasm] + Urea [cytoplasm]. urea, water cotransport, encoded by HGNC:11036.
- uridine [extracellular space] <=> uridine [cytoplasm]. uridine facilated transport in cytosol, encoded by HGNC:11003 or HGNC:11004.
- trans-vaccenate [extracellular space] <=> trans-vaccenate [cytoplasm]. fatty acid transport via diffusion, no gene assigned.
- calciol [cytoplasm] => calciol [extracellular space]. Vitamin D3 release, no gene assigned.
- 16-hydroxypalmitate [extracellular space] <=> 16-hydroxypalmitate [cytoplasm]. xenobiotic transport, no gene assigned.
- 7alpha,26-dihydroxycholesterol [cytoplasm] <=> 7alpha,26-dihydroxycholesterol [extracellular space]. 27 trihydroxy cholesterol transport, no gene assigned.
- xylitol [extracellular space] <=> xylitol [cytoplasm]. Xylitol transport via passive diffusion, no gene assigned.
- pyridoxal 5'-phosphate(2-) [extracellular space] <=> pyridoxal 5'-phosphate(2-) [cytoplasm]. Diffusion, no gene assigned.
- UTP(4-) [cytoplasm] <=> UTP(4-) [extracellular space]. Facilitated diffusion, no gene assigned.
- ATP(4-) [endoplasmic reticulum] + cholesterol [endoplasmic reticulum] + H2O [endoplasmic reticulum] => ADP(3-) [endoplasmic reticulum] + cholesterol [extracellular space] + H+ [endoplasmic reticulum] + phosphate [endoplasmic reticulum]. ATP-binding Cassette (ABC) TCDB:3.A.1.204.5, encoded by HGNC:13886 and HGNC:13887.
- ATP(4-) [cytoplasm] <=> ATP(4-) [extracellular space]. ATP Exporter (ATP-E) TCDB:9.A.6.1.1, no gene assigned.
- formaldehyde [extracellular space] <=> formaldehyde [cytoplasm]. Free diffusion, no gene assigned.
- ATP(4-) [cytoplasm] + glutathionate(1-) [cytoplasm] + H2O [cytoplasm] => ADP(3-) [cytoplasm] + glutathionate(1-) [extracellular space] + H+ [cytoplasm] + phosphate [cytoplasm]. ATP-binding Cassette (ABC) TCDB:3.A.1.208.15, encoded by HGNC:56.
- dodecanoate [extracellular space] => dodecanoate [cytoplasm]. Proposed Fatty Acid Transporter (FAT) TCDB:4.C.1.1.5, no gene assigned.
- ATP(4-) [cytoplasm] + coenzyme A(4-) [cytoplasm] + linoleate [extracellular space] => AMP(2-) [cytoplasm] + linoleoyl-CoA [cytoplasm] + diphosphate(3-) [cytoplasm]. uptake of linoleic acid by the enterocytes, no gene assigned.
- coenzyme Q10 [extracellular space] <=> coenzyme Q10 [cytoplasm]. Transport of q10, no gene assigned.
- iron(2+) [extracellular space] + H+ [extracellular space] => iron(2+) [cytoplasm] + H+ [cytoplasm]. uptake of food iron by DMT1 transporter, encoded by HGNC:10908.
- ubiquinol-10 [cytoplasm] <=> ubiquinol-10 [extracellular space]. transport of ubiquinol into lymph, no gene assigned.
- S-sulfo-L-cysteine [cytoplasm] <=> S-sulfo-L-cysteine [extracellular space]. Exit of sulfocysteine into extra-cellular space, no gene assigned.
- 4-methyl-2-oxopentanoate [extracellular space] <=> 4-methyl-2-oxopentanoate [cytoplasm]. Transport of 4-methyl-2-oxopentanoate, no gene assigned.
- 5'-S-methyl-5'-thioadenosine [extracellular space] <=> 5'-S-methyl-5'-thioadenosine [cytoplasm]. Transport of 5-S-methyl-5-thioadenosine, no gene assigned.
- S-adenosyl-L-homocysteine [extracellular space] <=> S-adenosyl-L-homocysteine [cytoplasm]. Transport of S-adenosyl-L-homocysteine, no gene assigned.
- ATP(4-) [cytoplasm] + 17beta-estradiol 3-glucosiduronic acid [extracellular space] + H2O [cytoplasm] => ADP(3-) [cytoplasm] + 17beta-estradiol 3-glucosiduronic acid [cytoplasm] + H+ [cytoplasm] + phosphate [cytoplasm]. 17beta-estradiol 3-glucosiduronic acid transport by ABCA8, encoded by HGNC:38.
- ATP(4-) [cytoplasm] + estrone 3-sulfate(1-) [extracellular space] + H2O [cytoplasm] => ADP(3-) [cytoplasm] + estrone 3-sulfate(1-) [cytoplasm] + H+ [cytoplasm] + phosphate [cytoplasm]. estrone-sulphate transport by ABCA8, encoded by HGNC:38.
- glycerol [extracellular space] + H2O [extracellular space] <=> glycerol [cytoplasm] + H2O [cytoplasm]. water and glycerol transport by AQP, encoded by HGNC:16029 or HGNC:636 or HGNC:640 or HGNC:643.
- ATP(4-) [cytoplasm] + H2O [cytoplasm] + leukotriene C4(2-) [extracellular space] => ADP(3-) [cytoplasm] + H+ [cytoplasm] + leukotriene C4(2-) [cytoplasm] + phosphate [cytoplasm]. leukotriene transport by ABCA8, encoded by HGNC:38.
- ATP(4-) [cytoplasm] + H2O [cytoplasm] + taurocholate [extracellular space] => ADP(3-) [cytoplasm] + H+ [cytoplasm] + phosphate [cytoplasm] + taurocholate [cytoplasm]. bile acid transport by ABCA8, encoded by HGNC:38.
- 5-methyltetrahydrofolate(2-) [extracellular space] + H2O [cytoplasm] <=> 5-methyltetrahydrofolate(2-) [cytoplasm] + H2O [extracellular space]. 5-methyltetrahydrofolate transport via anion exchange, encoded by HGNC:10937.
- 5-methyltetrahydrofolate(2-) [cytoplasm] => 5-methyltetrahydrofolate(2-) [extracellular space]. transport of THF into the protal blood, no gene assigned.
- (15Z)-tetracosenoate [extracellular space] <=> (15Z)-tetracosenoate [cytoplasm]. fatty acid transport via diffusion, no gene assigned.

Subsystem: Transport, extracellular